525328.13 (emmamglass/bacterialvaginosis_interactions): Cysteine and methionine metabolism
Organism: Lactobacillus iners DSM 13335
10 reactions and 13 genes.
The model file names no subsystems; reactions are grouped by the subsystem or pathway that their identifiers have in BiGG, VMH, KEGG or MetaCyc, so a group may be only a fragment of its pathway.
The model names genes by KEGG entries, such as ljo:LJ_0274. These are probably homologs, not this organism's own genes.

1. 3-Mercaptolactate:NAD+ oxidoreductase, EC 1.1.1.27
   3-Mercaptolactate + NAD <=> Mercaptopyruvate + NADH + H+  (cytosol)
   Genes: ljo:LJ_0274 or lay:LAB52_07655

2. 2-keto-4-methylthiobutyrate transamination, EC 2.6.1.5, 2.6.1.57
   4-methylthio 2-oxobutyrate + L-Glutamate <=> 2-Oxoglutarate + L-Methionine  (cytosol)
   Genes: mdv:C5Q96_00430

3. Methionine Adenosyltransferase, EC 2.5.1.6
   L-Methionine + H2O + ATP => S-Adenosyl-L-methionine + Phosphate + PPi + H+  (cytosol)
   Genes: lpw:LpgJCM5343_04470

4. DNA (cytosine-5-)-methyltransferase, EC 2.1.1.37
   DNA cytosine + S-Adenosyl-L-methionine <=> S-Adenosyl-homocysteine + DNA 5-methylcytosine + H+  (cytosol)
   Genes: phar:NCTC13077_01306 or blau:DQQ01_14690 or hcm:HCD_03640 or dsw:QR90_05065

5. S-Adenosyl-L-homocysteine homocysteinylribohydrolase, EC 3.2.2.9
   H2O + S-Adenosyl-homocysteine <=> S-Ribosylhomocysteine + Adenine  (cytosol)
   Genes: lac:LBA0820

6. 5'-methylthioadenosine nucleosidase, EC 3.2.2.16, 3.2.2.9
   5-Methylthioadenosine + H2O <=> 5-Methylthio-D-ribose + Adenine  (cytosol)
   Genes: lac:LBA0820

7. ADENOSYLHOMOCYSTEINASE-RXN, EC 3.3.1.1
   H2O + S-Adenosyl-homocysteine <=> Homocysteine + Adenosine  (cytosol)
   Genes: lpz:Lp16_F018

8. 5-Methyltetrahydrofolate:L-homocysteine S-methyltransferase, EC 2.1.1.13
   Homocysteine + 5-Methyltetrahydrofolate <=> L-Methionine + Tetrahydrofolate  (cytosol)
   Genes: daa:AKL17_2636

9. L-Serine hydro-lyase (deaminating), EC 4.3.1.17
   L-Serine <=> Dehydroalanine + H2O  (cytosol)
   Genes: lam:LA2_08035 or lcr:LCRIS_01381

10. Glutathione:L-Cystine Oxidoreductase, EC 1.8.4.4
   L-Cystine + 2 GSH <=> Oxidized glutathione + 2 L-Cysteine  (cytosol)